One subsystem of AGORA2 Leuconostoc lactis KACC 91922, a genome-scale metabolic model of Leuconostoc lactis KACC 91922, version 2.01: 5 reactions and 3 genes.
Reactions are grouped by the subsystem they have in other AGORA2 strains.

1. Lysine biosynthesis AAA pathway 2/AcetylCoA to Lysine
   N2-Acetyl-L-aminoadipyl-delta-phosphate + Nicotinamide adenine dinucleotide phosphate - reduced → N2-Acetyl-L-aminoadipate semialdehyde + Nicotinamide adenine dinucleotide phosphate + hydrogenphosphate  (cytoplasm)
   Genes: g.241841.CDS.1407

2. N-acetyl-L,L-diaminopimelate deacetylase, EC 3.5.1.47
   Water + N6-Acetyl-LL-2,6-diaminoheptanedioate ⇌ LL-2,6-Diaminoheptanedioate + Acetate  (cytoplasm)
   Genes: g.241841.CDS.60

3. diaminopimelate decarboxylase, EC 4.1.1.20
   meso-2,6-Diaminoheptanedioate + proton → Carbon dioxide + L-lysine  (cytoplasm)
   Genes: g.241841.CDS.824

4. Dihydrodipicolinate reductase (NADPH), reversible, EC 1.3.1.26
   2,3-Dihydrodipicolinate + proton + Nicotinamide adenine dinucleotide phosphate - reduced ⇌ Nicotinamide adenine dinucleotide phosphate + 2,3,4,5-Tetrahydrodipicolinate  (cytoplasm)

5. L-2-Amino-6-oxopimelate conversion to 2,3,4,5-Tetrahydrodipicolinate (spontaneous)
   L-2-Amino-6-oxopimelate → Water + proton + 2,3,4,5-Tetrahydrodipicolinate  (cytoplasm)

Genes: g.241841.CDS.1407, g.241841.CDS.60, g.241841.CDS.824

Subsystem: Lysine metabolism